One subsystem of AGORA2 Escherichia coli P0301867 4, a genome-scale metabolic model of Escherichia coli P0301867 4, version 2.01: 189 reactions and 27 genes (part 1 of 2).

reaction | equation | compartment | EC | gene rule | PMID
14-methyl-hexa-decanoyl-ACP[acyl-carrier-protein] transferase | 14-methyl-hexa-decanoyl-ACP + CoA ⇌ acyl carrier protein + fa12coa,Anteiso-C17:0 CoA Anteisoheptadecanoyl-CoA | cytosol | 2.3.1.180 | ECP03018674_RS08170 | -
2-methylbutanoyl-CoA[acyl-carrier-protein] transferase | 2-methylbutanoyl-CoA(4-) + acyl carrier protein ⇌ 2-methylbutanoyl-ACP,2-methylbutyryl-ACP + CoA | cytosol | 2.3.1.180 | ECP03018674_RS08170 | -
12-methyl-tetra-decanoyl-ACP[acyl-carrier-protein] transferase | 12-methyl-tetra-decanoyl-ACP + CoA ⇌ acyl carrier protein + fa4coa,Anteiso-C15:0 CoA Anteisopentadecanoyl-CoA | cytosol | 2.3.1.180 | ECP03018674_RS08170 | -
2-methylpropionyl-CoA[acyl-carrier-protein] transferase | acyl carrier protein + isobutyryl-CoA(4-) ⇌ 2-methylpropionyl-ACP,isobutyryl-ACP + CoA | cytosol | 2.3.1.180 | ECP03018674_RS08170 | -
14-methyl-pentadecanoyl-ACP[acyl-carrier-protein] transferase | 14-methyl-pentadecanoyl-ACP + CoA ⇌ acyl carrier protein + fa6coa,Iso-C16:0 CoA Isohexadecanoyl-CoA | cytosol | 2.3.1.180 | ECP03018674_RS08170 | -
15-methyl-hexa-decanoyl-ACP[acyl-carrier-protein] transferase | 15-methyl-hexa-decanoyl-ACP + CoA ⇌ acyl carrier protein + fa11coa, Iso-C17:0 CoA Isoheptadecanoyl-CoA | cytosol | 2.3.1.180 | ECP03018674_RS08170 | -
13-methyl-tetra-decanoyl-ACP[acyl-carrier-protein] transferase | 13-methyl-tetra-decanoyl-ACP + CoA ⇌ acyl carrier protein + fa3coa,Iso-C15:0 CoA Isopentadecanoyl-CoA | cytosol | 2.3.1.180 | ECP03018674_RS08170 | -
12-methyl-tridecanoyl-ACP[acyl-carrier-protein] transferase | 12-methyl-tridecanoyl-ACP + CoA ⇌ acyl carrier protein + fa1coa,Iso-C14:0 CoA Isotetradecanoyl-CoA | cytosol | 2.3.1.180 | ECP03018674_RS08170 | -
3-methylbutanoyl-CoA[acyl-carrier-protein] transferase | acyl carrier protein + Isovaleryl-CoA ⇌ 3-methylbutanoyl-ACP,isovaleryl-ACP + CoA | cytosol | 2.3.1.180 | ECP03018674_RS08170 | -
hexadecanoyl-ACP[acyl-carrier-protein] transferase | CoA + Palmitoyl-ACP (n-C16:0ACP) ⇌ acyl carrier protein + Palmitoyl-CoA (n-C16:0CoA) | cytosol | 2.3.1.180 | ECP03018674_RS08170 | -
stearyl-ACP[acyl-carrier-protein] transferase | CoA + Octadecanoyl-ACP (n-C18:0ACP) ⇌ acyl carrier protein + Stearoyl-CoA (n-C18:0CoA) | cytosol | 2.3.1.180 | ECP03018674_RS08170 | -
tetradecanoyl-ACP[acyl-carrier-protein] transferase | CoA + Myristoyl-ACP (n-C14:0ACP) ⇌ acyl carrier protein + Tetradecanoyl-CoA (n-C14:0CoA) | cytosol | 2.3.1.180 | ECP03018674_RS08170 | -
myristoyl-1-acylglycerol-3-phosphate O-acyltransferase | 1-tetradecanoyl-sn-glycerol 3-phosphate + Tetradecanoyl-CoA (n-C14:0CoA) → CoA + 1,2-ditetradecanoyl-sn-glycerol 3-phosphate | cytosol | 2.3.1.51 | ECP03018674_RS18485 | -
CDP-diacylglycerol synthetase (n-C14:0) | CTP + H+ + 1,2-ditetradecanoyl-sn-glycerol 3-phosphate → CDP-1,2-ditetradecanoylglycerol + Diphosphate | cytosol | 2.7.7.41 | ECP03018674_RS02850 or ECP03018674_RS09730 | -
CDP-Diacylglycerol pyrophostatase (n-C14:0) | CDP-1,2-ditetradecanoylglycerol + H2O → CMP + 2 H+ + 1,2-ditetradecanoyl-sn-glycerol 3-phosphate | cytosol | 3.6.1.26 | ECP03018674_RS23570 | -
Phosphatidylglycerol synthase (n-C14:0) | CDP-1,2-ditetradecanoylglycerol + Glycerol 3-phosphate → CMP + H+ + Phosphatidylglycerophosphate (ditetradecanoyl, n-C14:0) | cytosol | 2.7.8.5 | ECP03018674_RS09725 or ECP03018674_RS12370 | -
phosphatidylglycerol phosphate phosphatase (n-C14:0) | H2O + Phosphatidylglycerophosphate (ditetradecanoyl, n-C14:0) → Phosphatidylglycerol (ditetradecanoyl, n-C14:0) + phosphate | cytosol | 3.1.3.27 | ECP03018674_RS04445 or ECP03018674_RS09200 | -
myristoyl-cardiolipin synthase | 2 Phosphatidylglycerol (ditetradecanoyl, n-C14:0) ⇌ cardiolipin (tetratetradecanoyl, n-C14:0) + Glycerol | cytosol | 2.7.8.- | ECP03018674_RS08825 or ECP03018674_RS06170 | -
palmitoyl-cardiolipin synthase | 2 Phosphatidylglycerol (dihexadecanoyl, n-C16:0) ⇌ cardiolipin (tetrahexadecanoyl, n-C16:0) + Glycerol | cytosol | 2.7.8.- | ECP03018674_RS06170 or ECP03018674_RS08825 | -
stearoyl-cardiolipin synthase | 2 Phosphatidylglycerol (dioctadecanoyl, n-C18:0) ⇌ cardiolipin (tetraoctadecanoyl, n-C18:0) + Glycerol | cytosol | 2.7.8.- | ECP03018674_RS08825 or ECP03018674_RS06170 | -
anteisopentadecanoyl-cardiolipin synthase | 2 Phosphatidylglycerol (12-methyl-tetradecanoyl, anteiso-C15) ⇌ cardiolipin (12-methyl-tetradecanoyl, anteiso-C15) + Glycerol | cytosol | 2.7.8.- | ECP03018674_RS06170 or ECP03018674_RS08825 | -
anteisoheptadecanoyl-cardiolipin synthase | 2 Phosphatidylglycerol (14-methyl-hexadecanoyl, anteiso-C17) ⇌ cardiolipin (14-methyl-hexadecanoyl, anteiso-C17) + Glycerol | cytosol | 2.7.8.- | ECP03018674_RS06170 or ECP03018674_RS08825 | -
isotetradecanoyl-cardiolipin synthase | 2 Phosphatidylglycerol (12-methyltridecanoyl, iso-C14) ⇌ cardiolipin (12-methyl-tridecanoyl, iso-C14) + Glycerol | cytosol | 2.7.8.- | ECP03018674_RS08825 or ECP03018674_RS06170 | -
isopentadecanoyl-cardiolipin synthase | 2 Phosphatidylglycerol (13-methyltetradecanoyl, iso-C15) ⇌ cardiolipin (13-methyl-tetradecanoyl, iso-C15) + Glycerol | cytosol | 2.7.8.- | ECP03018674_RS08825 or ECP03018674_RS06170 | -
isohexadecanoyl-cardiolipin synthase | 2 Phosphatidylglycerol (14-methylpentadecanoyl, iso-C16) ⇌ cardiolipin (14-methyl-pentadecanoyl, iso-C16) + Glycerol | cytosol | 2.7.8.- | ECP03018674_RS06170 or ECP03018674_RS08825 | -
isoheptadecanoyl-cardiolipin synthase | 2 Phosphatidylglycerol (15-methyl-hexadecanoyl, iso-C17) ⇌ cardiolipin (15-methyl-hexadecanoyl, iso-C17) + Glycerol | cytosol | 2.7.8.- | ECP03018674_RS08825 or ECP03018674_RS06170 | -
Glycerol dehydrogenase | Glycerol + NAD+ → glycerone + H+ + NADH | cytosol | 1.1.1.6 | ECP03018674_RS05225 or ECP03018674_RS23755 | -
Glycerol Kinase | ATP + Glycerol → ADP + Glycerol 3-phosphate + H+ | cytosol | 2.7.1.30 | ECP03018674_RS23610 | -
glycerol-3-phosphate acyltransferase (C12:0) | Dodecanoyl-ACP (n-C12:0ACP) + Glycerol 3-phosphate → 1-acyl-sn-glycerol 3-phosphate(2-) + acyl carrier protein | cytosol | 2.3.1.15 | ECP03018674_RS24245 or (ECP03018674_RS08160 and ECP03018674_RS18705) | -
1-tetradecanoyl-sn-glycerol 3-phosphate O-acyltransferase (n-C12:0) | 1-acyl-sn-glycerol 3-phosphate(2-) + Dodecanoyl-ACP (n-C12:0ACP) → acyl carrier protein + 1,2-didodecanoyl-sn-glycerol 3-phosphate | cytosol | 2.3.1.51 | ECP03018674_RS18485 | -
CDP-diacylglycerol synthetase (n-C12:0) | CTP + H+ + 1,2-didodecanoyl-sn-glycerol 3-phosphate → CDP-1,2-didodecanoylglycerol + Diphosphate | cytosol | 2.7.7.41 | ECP03018674_RS09730 or ECP03018674_RS02850 | -
CDP-Diacylglycerol pyrophostatase (n-C12:0) | CDP-1,2-didodecanoylglycerol + H2O → CMP + 2 H+ + 1,2-didodecanoyl-sn-glycerol 3-phosphate | cytosol | 3.6.1.26 | ECP03018674_RS23570 | -
Phosphatidylglycerol synthase (n-C12:0) | CDP-1,2-didodecanoylglycerol + Glycerol 3-phosphate → CMP + H+ + Phosphatidylglycerophosphate (didodecanoyl, n-C12:0) | cytosol | 2.7.8.5 | ECP03018674_RS09725 or ECP03018674_RS12370 | -
phosphatidylglycerol phosphate phosphatase (n-C14:0) | H2O + Phosphatidylglycerophosphate (didodecanoyl, n-C12:0) → Phosphatidylglycerol (didodecanoyl, n-C12:0) + phosphate | cytosol | 3.1.3.27 | ECP03018674_RS04445 or ECP03018674_RS09200 | -
Phosphatidylserine syntase (n-C12:0) | CDP-1,2-didodecanoylglycerol + L-serine → CMP + H+ + phosphatidylserine (didodecanoyl, n-C12:0) | cytosol | 2.7.8.8 | ECP03018674_RS15835 | -
Phosphatidylserine decarboxylase (n-C12:0) | H+ + phosphatidylserine (didodecanoyl, n-C12:0) → CO2 + phosphatidylethanolamine (didodecanoyl, n-C12:0) | cytosol | 4.1.1.65 | ECP03018674_RS24850 | -
Lysophospholipase L1 (2-acylglycerophosphotidate, n-C12:0) | 1-acyl-sn-glycerol 3-phosphate(2-) + H2O → laurate + Glycerol 3-phosphate + H+ | cytosol | 3.1.1.5 | ECP03018674_RS22900 | -
glycerol-3-phosphate acyltransferase (C14:0) | Glycerol 3-phosphate + Myristoyl-ACP (n-C14:0ACP) → 1-tetradecanoyl-sn-glycerol 3-phosphate + acyl carrier protein | cytosol | 2.3.1.15 | ECP03018674_RS24245 or (ECP03018674_RS18705 and ECP03018674_RS08160) | -
1-tetradecanoyl-sn-glycerol 3-phosphate O-acyltransferase (n-C14:0) | 1-tetradecanoyl-sn-glycerol 3-phosphate + Myristoyl-ACP (n-C14:0ACP) → acyl carrier protein + 1,2-ditetradecanoyl-sn-glycerol 3-phosphate | cytosol | 2.3.1.51 | ECP03018674_RS18485 | -
Lysophospholipase L1 (2-acylglycerophosphotidate, n-C14:0) | 1-tetradecanoyl-sn-glycerol 3-phosphate + H2O → Glycerol 3-phosphate + H+ + tetradecanoate (n-C14:0) | cytosol | 3.1.1.5 | ECP03018674_RS22900 | -
glycerol-3-phosphate acyltransferase (C14:1) | Glycerol 3-phosphate + cis-tetradec-7-enoyl-[acyl-carrier protein] (n-C14:1) → 1-tetradec-7-enoyl-sn-glycerol 3-phosphate + acyl carrier protein | cytosol | 2.3.1.15 | ECP03018674_RS24245 or (ECP03018674_RS18705 and ECP03018674_RS08160) | -
1-tetradec-7-enoyl-sn-glycerol 3-phosphate O-acyltransferase (n-C14:1) | 1-tetradec-7-enoyl-sn-glycerol 3-phosphate + cis-tetradec-7-enoyl-[acyl-carrier protein] (n-C14:1) → acyl carrier protein + 1,2-ditetradec-7-enoyl-sn-glycerol 3-phosphate | cytosol | 2.3.1.51 | ECP03018674_RS18485 | -
CDP-diacylglycerol synthetase (n-C14:1) | CTP + H+ + 1,2-ditetradec-7-enoyl-sn-glycerol 3-phosphate → CDP-1,2-ditetradec-7-enoylglycerol + Diphosphate | cytosol | 2.7.7.41 | ECP03018674_RS09730 or ECP03018674_RS02850 | -
CDP-Diacylglycerol pyrophostatase (n-C14:1) | CDP-1,2-ditetradec-7-enoylglycerol + H2O → CMP + 2 H+ + 1,2-ditetradec-7-enoyl-sn-glycerol 3-phosphate | cytosol | 3.6.1.26 | ECP03018674_RS23570 | -
Phosphatidylglycerol synthase (n-C14:1) | CDP-1,2-ditetradec-7-enoylglycerol + Glycerol 3-phosphate → CMP + H+ + Phosphatidylglycerophosphate (ditetradec-7-enoyl, n-C14:1) | cytosol | 2.7.8.5 | ECP03018674_RS09725 or ECP03018674_RS12370 | -
phosphatidylglycerol phosphate phosphatase (n-C14:1) | H2O + Phosphatidylglycerophosphate (ditetradec-7-enoyl, n-C14:1) → Phosphatidylglycerol (ditetradec-7-enoyl, n-C14:1) + phosphate | cytosol | 3.1.3.27 | ECP03018674_RS04445 or ECP03018674_RS09200 | -
Phosphatidylserine syntase (n-C14:1) | CDP-1,2-ditetradec-7-enoylglycerol + L-serine → CMP + H+ + phosphatidylserine (ditetradec-7-enoyl, n-C14:1) | cytosol | 2.7.8.8 | ECP03018674_RS15835 | -
Phosphatidylserine decarboxylase (n-C14:1) | H+ + phosphatidylserine (ditetradec-7-enoyl, n-C14:1) → CO2 + phosphatidylethanolamine (ditetradec-7-enoyl, n-C14:1) | cytosol | 4.1.1.65 | ECP03018674_RS24850 | -
Lysophospholipase L1 (2-acylglycerophosphotidate, n-C14:1) | 1-tetradec-7-enoyl-sn-glycerol 3-phosphate + H2O → Glycerol 3-phosphate + H+ + tetradecenoate (n-C14:1) | cytosol | 3.1.1.5 | ECP03018674_RS22900 | -
glycerol-3-phosphate acyltransferase (C16:0) | Glycerol 3-phosphate + Palmitoyl-ACP (n-C16:0ACP) → 1-hexadecanoyl-sn-glycerol 3-phosphate + acyl carrier protein | cytosol | 2.3.1.15 | ECP03018674_RS24245 or (ECP03018674_RS08160 and ECP03018674_RS18705) | -
palmitoyl-1-acylglycerol-3-phosphate O-acyltransferase | 1-hexadecanoyl-sn-glycerol 3-phosphate + Palmitoyl-CoA (n-C16:0CoA) → CoA + 1,2-dihexadecanoyl-sn-glycerol 3-phosphate | cytosol | 2.3.1.51 | ECP03018674_RS18485 | -
CDP-diacylglycerol synthetase (n-C16:0) | CTP + H+ + 1,2-dihexadecanoyl-sn-glycerol 3-phosphate → CDP-1,2-dihexadecanoylglycerol + Diphosphate | cytosol | 2.7.7.41 | ECP03018674_RS09730 or ECP03018674_RS02850 | -
CDP-Diacylglycerol pyrophostatase (n-C16:0) | CDP-1,2-dihexadecanoylglycerol + H2O → CMP + 2 H+ + 1,2-dihexadecanoyl-sn-glycerol 3-phosphate | cytosol | 3.6.1.26 | ECP03018674_RS23570 | -
Phosphatidylglycerol synthase (n-C16:0) | CDP-1,2-dihexadecanoylglycerol + Glycerol 3-phosphate → CMP + H+ + Phosphatidylglycerophosphate (dihexadecanoyl, n-C16:0) | cytosol | 2.7.8.5 | ECP03018674_RS12370 or ECP03018674_RS09725 | -
phosphatidylglycerol phosphate phosphatase (n-C16:0) | H2O + Phosphatidylglycerophosphate (dihexadecanoyl, n-C16:0) → Phosphatidylglycerol (dihexadecanoyl, n-C16:0) + phosphate | cytosol | 3.1.3.27 | ECP03018674_RS04445 or ECP03018674_RS09200 | -
Phosphatidylserine syntase (n-C16:0) | CDP-1,2-dihexadecanoylglycerol + L-serine → CMP + H+ + phosphatidylserine (dihexadecanoyl, n-C16:0) | cytosol | 2.7.8.8 | ECP03018674_RS15835 | -
Phosphatidylserine decarboxylase (n-C16:0) | H+ + phosphatidylserine (dihexadecanoyl, n-C16:0) → CO2 + phosphatidylethanolamine (dihexadecanoyl, n-C16:0) | cytosol | 4.1.1.65 | ECP03018674_RS24850 | -
1-hexadecanoyl-sn-glycerol 3-phosphate O-acyltransferase (n-C16:0) | 1-hexadecanoyl-sn-glycerol 3-phosphate + Palmitoyl-ACP (n-C16:0ACP) → acyl carrier protein + 1,2-dihexadecanoyl-sn-glycerol 3-phosphate | cytosol | 2.3.1.51 | ECP03018674_RS18485 | -
Lysophospholipase L1 (2-acylglycerophosphotidate, n-C16:0) | 1-hexadecanoyl-sn-glycerol 3-phosphate + H2O → Glycerol 3-phosphate + H+ + Hexadecanoate (n-C16:0) | cytosol | 3.1.1.5 | ECP03018674_RS22900 | -
glycerol-3-phosphate acyltransferase (C16:1) | Glycerol 3-phosphate + cis-hexadec-9-enoyl-[acyl-carrier protein] (n-C16:1) → 1-hexadec-9-enoyl-sn-glycerol 3-phosphate + acyl carrier protein | cytosol | 2.3.1.15 | ECP03018674_RS24245 or (ECP03018674_RS08160 and ECP03018674_RS18705) | -
1-hexadec-7-enoyl-sn-glycerol 3-phosphate O-acyltransferase (n-C16:1) | 1-hexadec-9-enoyl-sn-glycerol 3-phosphate + cis-hexadec-9-enoyl-[acyl-carrier protein] (n-C16:1) → acyl carrier protein + 1,2-dihexadec-9-enoyl-sn-glycerol 3-phosphate | cytosol | 2.3.1.51 | ECP03018674_RS18485 | -
CDP-diacylglycerol synthetase (n-C16:1) | CTP + H+ + 1,2-dihexadec-9-enoyl-sn-glycerol 3-phosphate → CDP-1,2-dihexadec-9-enoylglycerol + Diphosphate | cytosol | 2.7.7.41 | ECP03018674_RS02850 or ECP03018674_RS09730 | -
CDP-Diacylglycerol pyrophostatase (n-C16:1) | CDP-1,2-dihexadec-9-enoylglycerol + H2O → CMP + 2 H+ + 1,2-dihexadec-9-enoyl-sn-glycerol 3-phosphate | cytosol | 3.6.1.26 | ECP03018674_RS23570 | -
Phosphatidylglycerol synthase (n-C16:1) | CDP-1,2-dihexadec-9-enoylglycerol + Glycerol 3-phosphate → CMP + H+ + Phosphatidylglycerophosphate (dihexadec-9-enoyl, n-C16:1) | cytosol | 2.7.8.5 | ECP03018674_RS12370 or ECP03018674_RS09725 | -
phosphatidylglycerol phosphate phosphatase (n-C16:1) | H2O + Phosphatidylglycerophosphate (dihexadec-9-enoyl, n-C16:1) → Phosphatidylglycerol (dihexadec-9-enoyl, n-C16:1) + phosphate | cytosol | 3.1.3.27 | ECP03018674_RS04445 or ECP03018674_RS09200 | -
Phosphatidylserine syntase (n-C16:1) | CDP-1,2-dihexadec-9-enoylglycerol + L-serine → CMP + H+ + phosphatidylserine (dihexadec-9-enoyl, n-C16:1) | cytosol | 2.7.8.8 | ECP03018674_RS15835 | -
Phosphatidylserine decarboxylase (n-C16:1) | H+ + phosphatidylserine (dihexadec-9-enoyl, n-C16:1) → CO2 + phosphatidylethanolamine (dihexadec-9enoyl, n-C16:1) | cytosol | 4.1.1.65 | ECP03018674_RS24850 | -
Lysophospholipase L1 (2-acylglycerophosphotidate, n-C16:1) | 1-hexadec-9-enoyl-sn-glycerol 3-phosphate + H2O → Glycerol 3-phosphate + H+ + Hexadecenoate (n-C16:1) | cytosol | 3.1.1.5 | ECP03018674_RS22900 | -
glycerol-3-phosphate acyltransferase (C18:0) | Glycerol 3-phosphate + Octadecanoyl-ACP (n-C18:0ACP) → 1-octadecanoyl-sn-glycerol 3-phosphate + acyl carrier protein | cytosol | 2.3.1.15 | ECP03018674_RS24245 or (ECP03018674_RS18705 and ECP03018674_RS08160) | -
stearoyl-1-acylglycerol-3-phosphate O-acyltransferase | 1-octadecanoyl-sn-glycerol 3-phosphate + Stearoyl-CoA (n-C18:0CoA) → CoA + 1,2-dioctadecanoyl-sn-glycerol 3-phosphate | cytosol | 2.3.1.51 | ECP03018674_RS18485 | -
CDP-diacylglycerol synthetase (n-C18:0) | CTP + H+ + 1,2-dioctadecanoyl-sn-glycerol 3-phosphate → CDP-1,2-dioctadecanoylglycerol + Diphosphate | cytosol | 2.7.7.41 | ECP03018674_RS09730 or ECP03018674_RS02850 | -
CDP-Diacylglycerol pyrophostatase (n-C18:0) | CDP-1,2-dioctadecanoylglycerol + H2O → CMP + 2 H+ + 1,2-dioctadecanoyl-sn-glycerol 3-phosphate | cytosol | 3.6.1.26 | ECP03018674_RS23570 | -
Phosphatidylglycerol synthase (n-C18:0) | CDP-1,2-dioctadecanoylglycerol + Glycerol 3-phosphate → CMP + H+ + Phosphatidylglycerophosphate (dioctadecanoyl, n-C18:0) | cytosol | 2.7.8.5 | ECP03018674_RS09725 or ECP03018674_RS12370 | -
phosphatidylglycerol phosphate phosphatase (n-C18:0) | H2O + Phosphatidylglycerophosphate (dioctadecanoyl, n-C18:0) → Phosphatidylglycerol (dioctadecanoyl, n-C18:0) + phosphate | cytosol | 3.1.3.27 | ECP03018674_RS04445 or ECP03018674_RS09200 | -
Phosphatidylserine syntase (n-C18:0) | CDP-1,2-dioctadecanoylglycerol + L-serine → CMP + H+ + phosphatidylserine (dioctadecanoyl, n-C18:0) | cytosol | 2.7.8.8 | ECP03018674_RS15835 | -
Phosphatidylserine decarboxylase (n-C18:0) | H+ + phosphatidylserine (dioctadecanoyl, n-C18:0) → CO2 + phosphatidylethanolamine (dioctadecanoyl, n-C18:0) | cytosol | 4.1.1.65 | ECP03018674_RS24850 | -
1-octadecanoyl-sn-glycerol 3-phosphate O-acyltransferase (n-C18:0) | 1-octadecanoyl-sn-glycerol 3-phosphate + Octadecanoyl-ACP (n-C18:0ACP) → acyl carrier protein + 1,2-dioctadecanoyl-sn-glycerol 3-phosphate | cytosol | 2.3.1.51 | ECP03018674_RS18485 | -
Lysophospholipase L1 (2-acylglycerophosphotidate, n-C18:0) | 1-octadecanoyl-sn-glycerol 3-phosphate + H2O → Glycerol 3-phosphate + H+ + octadecanoate (n-C18:0) | cytosol | 3.1.1.5 | ECP03018674_RS22900 | -
glycerol-3-phosphate acyltransferase (C18:1) | Glycerol 3-phosphate + cis-octadec-11-enoyl-[acyl-carrier protein] (n-C18:1) → 1-octadec-11-enoyl-sn-glycerol 3-phosphate + acyl carrier protein | cytosol | 2.3.1.15 | ECP03018674_RS24245 or (ECP03018674_RS08160 and ECP03018674_RS18705) | -
1-octadec-7-enoyl-sn-glycerol 3-phosphate O-acyltransferase (n-C18:1) | 1-octadec-11-enoyl-sn-glycerol 3-phosphate + cis-octadec-11-enoyl-[acyl-carrier protein] (n-C18:1) → acyl carrier protein + 1,2-dioctadec-11-enoyl-sn-glycerol 3-phosphate | cytosol | 2.3.1.51 | ECP03018674_RS18485 | -
CDP-diacylglycerol synthetase (n-C18:1) | CTP + H+ + 1,2-dioctadec-11-enoyl-sn-glycerol 3-phosphate → CDP-1,2-dioctadec-11-enoylglycerol + Diphosphate | cytosol | 2.7.7.41 | ECP03018674_RS09730 or ECP03018674_RS02850 | -
CDP-Diacylglycerol pyrophostatase (n-C18:1) | CDP-1,2-dioctadec-11-enoylglycerol + H2O → CMP + 2 H+ + 1,2-dioctadec-11-enoyl-sn-glycerol 3-phosphate | cytosol | 3.6.1.26 | ECP03018674_RS23570 | -
Phosphatidylglycerol synthase (n-C18:1) | CDP-1,2-dioctadec-11-enoylglycerol + Glycerol 3-phosphate → CMP + H+ + Phosphatidylglycerophosphate (dioctadec-11-enoyl, n-C18:1) | cytosol | 2.7.8.5 | ECP03018674_RS09725 or ECP03018674_RS12370 | -
phosphatidylglycerol phosphate phosphatase (n-C18:1) | H2O + Phosphatidylglycerophosphate (dioctadec-11-enoyl, n-C18:1) → Phosphatidylglycerol (dioctadec-11-enoyl, n-C18:1) + phosphate | cytosol | 3.1.3.27 | ECP03018674_RS04445 or ECP03018674_RS09200 | -
Phosphatidylserine syntase (n-C18:1) | CDP-1,2-dioctadec-11-enoylglycerol + L-serine → CMP + H+ + phosphatidylserine (dioctadec-11-enoyl, n-C18:1) | cytosol | 2.7.8.8 | ECP03018674_RS15835 | -
Phosphatidylserine decarboxylase (n-C18:1) | H+ + phosphatidylserine (dioctadec-11-enoyl, n-C18:1) → CO2 + phosphatidylethanolamine (dioctadec-11-enoyl, n-C18:1) | cytosol | 4.1.1.65 | ECP03018674_RS24850 | -
Lysophospholipase L1 (2-acylglycerophosphotidate, n-C18:1) | 1-octadec-11-enoyl-sn-glycerol 3-phosphate + H2O → Glycerol 3-phosphate + H+ + octadecenoate (n-C18:1) | cytosol | 3.1.1.5 | ECP03018674_RS22900 | -
anteisopentadecanoyl-glycerol-3-phosphate O-acyltransferase | fa4coa,Anteiso-C15:0 CoA Anteisopentadecanoyl-CoA + Glycerol 3-phosphate + H+ → 1-anteisopentadecanoyl-sn-glycerol 3-phosphate (12-methyl-tetradecanoyl, anteiso-C15) + CoA | cytosol | 2.3.1.15 | ECP03018674_RS24245 or (ECP03018674_RS08160 and ECP03018674_RS18705) | -
anteisopentadecanoyl-1-acylglycerol-3-phosphate O-acyltransferase | 1-anteisopentadecanoyl-sn-glycerol 3-phosphate (12-methyl-tetradecanoyl, anteiso-C15) + fa4coa,Anteiso-C15:0 CoA Anteisopentadecanoyl-CoA → CoA + H+ + 1,2-dianteisopentadecanoyl-sn-glycerol 3-phosphate (12-methyl-tetradecanoyl, anteiso-C15) | cytosol | 2.3.1.51 | ECP03018674_RS18485 | -
anteisopentadecanoyl-phosphatidate cytidylyltransferase | CTP + H+ + 1,2-dianteisopentadecanoyl-sn-glycerol 3-phosphate (12-methyl-tetradecanoyl, anteiso-C15) → CDP-1,2-dianteisopentadecanoylglycerol (12-methyl-tetradecanoyl, anteiso-C15) + Diphosphate | cytosol | 2.7.7.41 | ECP03018674_RS02850 or ECP03018674_RS09730 | -
anteisopentadecanoyl-CDPdiacylglycerolsn-glycerol-3-phosphate 3-phosphatidyltransferase | CDP-1,2-dianteisopentadecanoylglycerol (12-methyl-tetradecanoyl, anteiso-C15) + Glycerol 3-phosphate → CMP + H+ + Phosphatidylglycerophosphate (12-methyl-tetradecanoyl, anteiso-C15) | cytosol | 2.7.8.5 | ECP03018674_RS12370 or ECP03018674_RS09725 | -
anteisopentadecanoyl-Phosphatidylglycerophosphate phosphohydrolase | H2O + Phosphatidylglycerophosphate (12-methyl-tetradecanoyl, anteiso-C15) → Phosphatidylglycerol (12-methyl-tetradecanoyl, anteiso-C15) + phosphate | cytosol | 3.1.3.27 | ECP03018674_RS04445 or ECP03018674_RS09200 | -
anteisopentadecanoyl-CDPdiacylglycerol-serine O-phosphatidyltransferase | CDP-1,2-dianteisopentadecanoylglycerol (12-methyl-tetradecanoyl, anteiso-C15) + L-serine → CMP + H+ + Phosphatidylserine (12-methyl-tetradecanoyl, anteiso-C15) | cytosol | 2.7.8.8 | ECP03018674_RS15835 | -
anteisopentadecanoyl-phosphatidylserine decarboxylase | H+ + Phosphatidylserine (12-methyl-tetradecanoyl, anteiso-C15) → CO2 + Phosphatidylethanolamine (12-methyl-tetradecanoyl, anteiso-C15) | cytosol | 4.1.1.65 | ECP03018674_RS24850 | -
anteisoheptadecanoyl-glycerol-3-phosphate O-acyltransferase | fa12coa,Anteiso-C17:0 CoA Anteisoheptadecanoyl-CoA + Glycerol 3-phosphate → 1-anteisoheptadecanoyl-sn-glycerol 3-phosphate (14-methyl-hexadecanoyl, anteiso-C17) + CoA | cytosol | 2.3.1.15 | ECP03018674_RS24245 or (ECP03018674_RS08160 and ECP03018674_RS18705) | -
anteisoheptadecanoyl-1-acylglycerol-3-phosphate O-acyltransferase | 1-anteisoheptadecanoyl-sn-glycerol 3-phosphate (14-methyl-hexadecanoyl, anteiso-C17) + fa12coa,Anteiso-C17:0 CoA Anteisoheptadecanoyl-CoA → CoA + 1,2-dianteisoheptadecanoyl-sn-glycerol 3-phosphate (14-methyl-hexadecanoyl, anteiso-C17) | cytosol | 2.3.1.51 | ECP03018674_RS18485 | -
anteisoheptadecanoyl-phosphatidate cytidylyltransferase | CTP + H+ + 1,2-dianteisoheptadecanoyl-sn-glycerol 3-phosphate (14-methyl-hexadecanoyl, anteiso-C17) → CDP-1,2-dianteisoheptadecanoylglycerol (14-methyl-hexadecanoyl, anteiso-C17) + Diphosphate | cytosol | 2.7.7.41 | ECP03018674_RS02850 or ECP03018674_RS09730 | -

Subsystem: Glycerophospholipid metabolism